One subsystem of Bacteroides thetaiotaomicron 7330 (maitevs/proyecto_redes), a genome-scale metabolic model of Bacteroides thetaiotaomicron: 89 reactions and 56 genes.
The model file names no subsystems; reactions are grouped by the subsystem or pathway that their identifiers have in BiGG, VMH, KEGG or MetaCyc, so a group may be only a fragment of its pathway.

1. Pyridoxal Kinase, EC 2.7.1.35
   ATP-energy + Pyridoxal → ADP + H+ + Pyridoxal 5-phosphate  (cytosol)
   Genes: Bacteroides_thetaiotaomicron_7330__.RAST.CDS.3741

2. Adenosyl cobinamide phosphate guanyltransferase, EC 2.7.7.62
   Adenosyl cobinamide phosphate + GTP + H+ → Adenosine-GDP-cobinamide + Diphosphate  (cytosol)

3. Adenosylcobalamin 5-phosphate synthase, EC 2.7.8.26
   Adenosine-GDP-cobinamide + N1-(alpha-D-ribosyl)-5,6-dimethylbenzimidazole → Adenosylcobalamin + GMP + H+  (cytosol)

4. Cobinamide adenyltransferase, EC 2.5.1.17
   ATP-energy + Cobinamide + H+ ⇌ Adenosyl cobinamide + Triphosphate(5-)  (cytosol)
   Genes: Bacteroides_thetaiotaomicron_7330__.RAST.CDS.4152

5. Chorismate pyruvate lyase, EC 4.1.3.40
   Chorismate → 4-hydroxybenzoate + Pyruvate  (cytosol)

6. Hydroxybenzoate octaprenyltransferase, EC 2.5.1.39
   All-trans-Octaprenyl diphosphate + 4-hydroxybenzoate → Diphosphate + 3-Octaprenyl-4-hydroxybenzoate + H+  (cytosol)

7. Octaprenyl-hydroxybenzoate decarboxylase, EC 4.1.1.98
   3-Octaprenyl-4-hydroxybenzoate + H+ → 2-Octaprenylphenol + CO2  (cytosol)

8. 2-Octaprenylphenol hydroxylase (anaerobic)
   2-Octaprenylphenol + 2 ATP-energy + 3 H2O + NAD+ → 2-Octaprenyl-6-hydroxyphenol + 2 ADP + 3 H+ + NADH + 2 phosphate  (cytosol)

9. 2-octaprenyl-6-hydroxyphenol methylase, EC 2.1.1.222
   2-Octaprenyl-6-hydroxyphenol + S-Adenosyl-L-methionine → 2-Octaprenyl-6-methoxyphenol + S-Adenosyl-L-homocysteine + H+  (cytosol)

10. 2-octaprenyl-6-methoxyphenol hydroxylase (anaerobic)
   2-Octaprenyl-6-methoxyphenol + 2 ATP-energy + 3 H2O + NAD+ → 2-Octaprenyl-6-methoxy-1,4-benzoquinol + 2 ADP + 3 H+ + NADH + 2 phosphate  (cytosol)

11. 2-Octaprenyl-6-methoxy-benzoquinol methylase, EC 2.1.1.201
   2-Octaprenyl-6-methoxy-1,4-benzoquinol + S-Adenosyl-L-methionine → 2-Octaprenyl-3-methyl-6-methoxy- 1,4-benzoquinol + S-Adenosyl-L-homocysteine + H+  (cytosol)

12. 2-Octaprenyl-3-methyl-6-methoxy-1,4-benzoquinol hydroxylase (anaerobic)
   2-Octaprenyl-3-methyl-6-methoxy- 1,4-benzoquinol + 2 ATP-energy + 3 H2O + NAD+ → 2-Octaprenyl-3-methyl-5-hydroxy-6-methoxy-1,4-benzoquinol + 2 ADP + 3 H+ + NADH + 2 phosphate  (cytosol)

13. 3-Dimethylubiquinonol 3-methyltransferase, EC 2.1.1.64
   2-Octaprenyl-3-methyl-5-hydroxy-6-methoxy-1,4-benzoquinol + S-Adenosyl-L-methionine → S-Adenosyl-L-homocysteine + H+ + Ubiquinol-8  (cytosol)

14. 1-deoxy-D-xylulose 5-phosphate synthase, EC 2.2.1.7
   Glyceraldehyde 3-phosphate + H+ + Pyruvate → CO2 + 1-deoxy-D-xylulose 5-phosphate  (cytosol)
   Genes: Bacteroides_thetaiotaomicron_7330__.RAST.CDS.4249 or Bacteroides_thetaiotaomicron_7330__.RAST.CDS.1883

15. Thiazole phosphate synthesis
   ATP-energy + L-cysteine + 1-deoxy-D-xylulose 5-phosphate + L-tyrosine → 4-Hydroxy-benzyl alcohol + 4-Methyl-5-(2-phosphoethyl)-thiazole + L-alanine + AMP + CO2 + H2O + Diphosphate  (cytosol)
   Genes: Bacteroides_thetaiotaomicron_7330__.RAST.CDS.2313 and Bacteroides_thetaiotaomicron_7330__.RAST.CDS.2310 and unknown gene and Bacteroides_thetaiotaomicron_7330__.RAST.CDS.2315 and unknown genes

16. Thiamine-phosphate diphosphorylase, EC 2.5.1.3
   2-Methyl-4-amino-5-hydroxymethylpyrimidine diphosphate + 4-Methyl-5-(2-phosphoethyl)-thiazole + H+ → Diphosphate + Thiamin monophosphate  (cytosol)
   Genes: Bacteroides_thetaiotaomicron_7330__.RAST.CDS.2314

17. Thiamine-phosphate kinase, EC 2.7.4.16
   ATP-energy + Thiamin monophosphate → ADP + Thiamine diphosphate  (cytosol)
   Genes: Bacteroides_thetaiotaomicron_7330__.RAST.CDS.1157

18. 8-amino-7-oxononanoate synthase, EC 2.3.1.47
   L-alanine + H+ + Pimeloyl-CoA ⇌ 8-Amino-7-oxononanoate + CO2 + CoA  (cytosol)
   Genes: Bacteroides_thetaiotaomicron_7330__.RAST.CDS.1839

19. Adenosylmethionine-8-amino-7-oxononanoate transaminase, EC 2.6.1.62
   8-Amino-7-oxononanoate + S-Adenosyl-L-methionine ⇌ S-Adenosyl-4-methylthio-2-oxobutanoate + 7,8-Diaminononanoate  (cytosol)
   Genes: Bacteroides_thetaiotaomicron_7330__.RAST.CDS.1840

20. Dethiobiotin synthase, EC 6.3.3.3
   ATP-energy + CO2 + 7,8-Diaminononanoate → ADP + Dethiobiotin + 3 H+ + phosphate  (cytosol)
   Genes: Bacteroides_thetaiotaomicron_7330__.RAST.CDS.1836

21. 3-methyl-2-oxobutanoate hydroxymethyltransferase, EC 2.1.2.11
   3-methyl-2-oxobutanoate + H2O + 5,10-Methylenetetrahydrofolate → 2-Dehydropantoate + 5,6,7,8-Tetrahydrofolate  (cytosol)
   Genes: Bacteroides_thetaiotaomicron_7330__.RAST.CDS.2363

22. Dihydrofolate Reductase, EC 1.5.1.3
   7,8-Dihydrofolate + H+ + NADPH ⇌ NADP+ + 5,6,7,8-Tetrahydrofolate  (cytosol)
   Genes: Bacteroides_thetaiotaomicron_7330__.RAST.CDS.1017

23. Guanosine-3,5-bis(diphosphate) 3-diphosphatase, EC 3.1.7.2
   H2O + Guanosine 3,5-bis(diphosphate) → GDP + Diphosphate  (cytosol)
   Genes: Bacteroides_thetaiotaomicron_7330__.RAST.CDS.4389

24. Acyl-carrier protein synthase, EC 2.7.8.7
   Apoprotein [Acyl Carrier Protein] + CoA → Acyl carrier protein + H+ + Adenosine 3,5-bismonophosphate(4-)  (cytosol)

25. 4-amino-4-deoxychorismate synthase, EC 2.6.1.85
   Chorismate + L-glutamine → 4-amino-4-deoxychorismate + L-glutamate  (cytosol)
   Genes: Bacteroides_thetaiotaomicron_7330__.RAST.CDS.2101 or Bacteroides_thetaiotaomicron_7330__.RAST.CDS.2101 or Bacteroides_thetaiotaomicron_7330__.RAST.CDS.2470

26. 4-aminobenzoate synthase, EC 4.1.3.38
   4-amino-4-deoxychorismate → 4-Aminobenzoate + H+ + Pyruvate  (cytosol)
   Genes: Bacteroides_thetaiotaomicron_7330__.RAST.CDS.2471

27. Dihydrofolate synthase, EC 6.3.2.12, 6.3.2.17
   ATP-energy + Dihydropteroate + L-glutamate → ADP + 7,8-Dihydrofolate + H+ + phosphate  (cytosol)
   Genes: Bacteroides_thetaiotaomicron_7330__.RAST.CDS.1957 and Bacteroides_thetaiotaomicron_7330__.RAST.CDS.1957

28. Glutamyl-tRNA synthetase, EC 6.1.1, 6.1.1.17, 6.1.1.24
   ATP-energy + L-glutamate + TRNA (Glu) → AMP + L-Glutamyl-tRNA(Glu) + Diphosphate  (cytosol)
   Genes: Bacteroides_thetaiotaomicron_7330__.RAST.CDS.340

29. Glutamyl-tRNA reductase, EC 1.2.1.70
   L-Glutamyl-tRNA(Glu) + H+ + NADPH → L-Glutamate 1-semialdehyde + NADP+ + TRNA (Glu)  (cytosol)

30. Glutamate-1-semialdehyde aminotransferase, EC 5.4.3.8
   L-Glutamate 1-semialdehyde ⇌ 5-Amino-4-oxopentanoate  (cytosol)

31. Porphobilinogen Synthase, EC 4.2.1.24
   2 5-Amino-4-oxopentanoate → H+ + 2 H2O + Porphobilinogen  (cytosol)

32. Hydroxymethylbilane Synthase, EC 2.5.1.61, 4.3.1.8
   H2O + 4 Porphobilinogen → Hydroxymethylbilane + 4 Ammonium  (cytosol)

33. Uroporphyrinogen-Iii Synthase, EC 4.2.1.75
   Hydroxymethylbilane → H2O + Uroporphyrinogen III  (cytosol)

34. Uroporphyrinogen methyltransferase, EC 2.1.1.107
   2 S-Adenosyl-L-methionine + Uroporphyrinogen III → 2 H+ + 2 S-Adenosyl-L-homocysteine + Dihydrosirohydrochlorin  (cytosol)

35. Sirohydrochlorin dehydrogenase (NAD), EC 1.3.1.76
   Dihydrosirohydrochlorin + NAD+ → H+ + NADH + Sirohydrochlorin  (cytosol)

36. Sirohydrochlorin ferrochelatase, EC 4.99.1.4
   Fe2+ + Sirohydrochlorin → 2 H+ + Siroheme  (cytosol)

37. Uroporphyrinogen Decarboxylase (Uroporphyrinogen Iii), EC 4.1.1.37
   4 H+ + Uroporphyrinogen III → 4 CO2 + Coproporphyrinogen III  (cytosol)

38. Oxygen Independent coproporphyrinogen-III oxidase, EC 1.3.98.3, 1.3.99.22
   2 S-Adenosyl-L-methionine + Coproporphyrinogen III → 2 CO2 + 2 5-Deoxyadenosine + 2 L-methionine + Protoporphyrinogen IX  (cytosol)

39. 5-deoxyadenosine nuclosidase
   5-Deoxyadenosine + H2O → 5-deoxyribose + Adenine  (cytosol)

40. Protoporphyrinogen oxidase (anaerobic), EC 1.3.3.4
   3 Fumarate + Protoporphyrinogen IX → Protoporphyrin + 3 Succinate  (cytosol)

41. O-Phospho-4-hydroxy-L-threonine:2-oxoglutarate aminotransferase, EC 2.6.1.52
   L-glutamate + 2-Oxo-3-hydroxy-4-phosphobutanoate ⇌ 2-Oxoglutarate + O-Phospho-4-hydroxy-L-threonine  (cytosol)
   Genes: Bacteroides_thetaiotaomicron_7330__.RAST.CDS.2806

42. 4-Hydroxy-L-threonine synthase, EC 4.2.3, 4.2.3.1
   H2O + O-Phospho-4-hydroxy-L-threonine → 4-Hydroxy-L-threonine + phosphate  (cytosol)
   Genes: Bacteroides_thetaiotaomicron_7330__.RAST.CDS.695

43. 5-amino-6-(5-phosphoribosylamino)uracil reductase, EC 1.1.1.193
   5-Amino-6-(5-phosphoribosylamino)uracil + H+ + NADPH → 5-Amino-6-(5-phosphoribitylamino)uracil + NADP+  (cytosol)
   Genes: Bacteroides_thetaiotaomicron_7330__.RAST.CDS.4702

44. Pyrimidine phosphatase, EC 3.1.3.-, 3.1.3.104
   5-Amino-6-(5-phosphoribitylamino)uracil + H2O → 4-(1-D-ribitylamino)-5-aminouracil + phosphate  (cytosol)

45. Riboflavin synthase, EC 2.5.1.78, 2.5.1.9
   4-(1-D-ribitylamino)-5-aminouracil + 3,4-dihydroxy-2-butanone 4-phosphate → 2 H2O + phosphate + 6,7-Dimethyl-8-(1-D-ribityl)lumazine + H+  (cytosol)
   Genes: Bacteroides_thetaiotaomicron_7330__.RAST.CDS.3967

46. Riboflavin synthase, EC 2.5.1.9
   2 6,7-Dimethyl-8-(1-D-ribityl)lumazine + 2 H+ → Riboflavin + 4-(1-D-ribitylamino)-5-aminouracil  (cytosol)
   Genes: Bacteroides_thetaiotaomicron_7330__.RAST.CDS.1973

47. Riboflavin Kinase, EC 2.7.1.26
   ATP-energy + Riboflavin → ADP + FMN + H+  (cytosol)
   Genes: Bacteroides_thetaiotaomicron_7330__.RAST.CDS.4543 and Bacteroides_thetaiotaomicron_7330__.RAST.CDS.4543

48. FMN Adenylyltransferase, EC 2.7.7.2
   ATP-energy + FMN → Diphosphate + FAD  (cytosol)
   Genes: Bacteroides_thetaiotaomicron_7330__.RAST.CDS.4543 and Bacteroides_thetaiotaomicron_7330__.RAST.CDS.4543

49. Aspartate 1-Decarboxylase, EC 4.1.1.11, 4.1.1.15
   L-aspartate + H+ → Beta-alanine + CO2  (cytosol)
   Genes: Bacteroides_thetaiotaomicron_7330__.RAST.CDS.3906

50. Pantothenate synthase, EC 6.3.2.1
   Beta-alanine + ATP-energy + (R)-Pantoate → AMP + H+ + (R)-Pantothenate + Diphosphate  (cytosol)
   Genes: Bacteroides_thetaiotaomicron_7330__.RAST.CDS.3907

51. Pantothenate Kinase, EC 2.7.1.33
   ATP-energy + (R)-Pantothenate → D-4-Phosphopantothenate + ADP + H+  (cytosol)
   Genes: Bacteroides_thetaiotaomicron_7330__.RAST.CDS.3850

52. 3,4-Dihydroxy-2-butanone-4-phosphate synthase, EC 4.1.99.12
   D-ribulose 5-phosphate(2-) → 3,4-dihydroxy-2-butanone 4-phosphate + Formate + H+  (cytosol)
   Genes: Bacteroides_thetaiotaomicron_7330__.RAST.CDS.677 and Bacteroides_thetaiotaomicron_7330__.RAST.CDS.677

53. Dephospho Coenzyme A Kinase, EC 2.7.1.24
   ATP-energy + Dephospho-CoA → ADP + CoA + H+  (cytosol)
   Genes: Bacteroides_thetaiotaomicron_7330__.RAST.CDS.3483

54. Erythrose 4-phosphate dehydrogenase, EC 1.2.1.72
   D-Erythrose 4-phosphate + H2O + NAD+ ⇌ 4-Phospho-D-erythronate + 2 H+ + NADH  (cytosol)
   Genes: Bacteroides_thetaiotaomicron_7330__.RAST.CDS.3956

55. Erythronate 4-phosphate (4per) dehydrogenase, EC 1.1.1.290
   4-Phospho-D-erythronate + NAD+ ⇌ H+ + NADH + 2-Oxo-3-hydroxy-4-phosphobutanoate  (cytosol)
   Genes: Bacteroides_thetaiotaomicron_7330__.RAST.CDS.5086

56. GTP Cyclohydrolase I, EC 3.5.4.16
   GTP + H2O → 7,8-dihydroneopterin 3-triphosphate(4-) + Formate + H+  (cytosol)
   Genes: Bacteroides_thetaiotaomicron_7330__.RAST.CDS.530

57. GTP diphosphokinase, EC 2.7.6.5
   ATP-energy + GTP → AMP + Guanosine 3-diphosphate 5-triphosphate + H+  (cytosol)
   Genes: Bacteroides_thetaiotaomicron_7330__.RAST.CDS.2365 or Bacteroides_thetaiotaomicron_7330__.RAST.CDS.4389

58. Hydroxymethylpyrimidine kinase (ATP), EC 2.7.1.49
   4-Amino-5-hydroxymethyl-2-methylpyrimidine + ATP-energy → 4-Amino-2-methyl-5-phosphomethylpyrimidine + ADP + H+  (cytosol)
   Genes: Bacteroides_thetaiotaomicron_7330__.RAST.CDS.2494

59. Phosphomethylpyrimidine kinase, EC 2.7.4.7
   4-Amino-2-methyl-5-phosphomethylpyrimidine + ATP-energy → 2-Methyl-4-amino-5-hydroxymethylpyrimidine diphosphate + ADP  (cytosol)
   Genes: Bacteroides_thetaiotaomicron_7330__.RAST.CDS.2494

60. 2-C-methyl-D-erythritol 4-phosphate cytidylyltransferase, EC 2.7.7.60
   2-C-methyl-D-erythritol 4-phosphate + CTP + H+ → 4-(cytidine 5-diphospho)-2-C-methyl-D-erythritol + Diphosphate  (cytosol)
   Genes: Bacteroides_thetaiotaomicron_7330__.RAST.CDS.1443 or Bacteroides_thetaiotaomicron_7330__.RAST.CDS.522

61. 4-(cytidine 5-diphospho)-2-C-methyl-D-erythritol kinase, EC 2.7.1.148
   4-(cytidine 5-diphospho)-2-C-methyl-D-erythritol + ATP-energy → 2-phospho-4-(cytidine 5-diphospho)-2-C-methyl-D-erythritol + ADP + H+  (cytosol)
   Genes: Bacteroides_thetaiotaomicron_7330__.RAST.CDS.2213

62. 2-C-methyl-D-erythritol 2,4-cyclodiphosphate synthase, EC 4.6.1.12
   2-phospho-4-(cytidine 5-diphospho)-2-C-methyl-D-erythritol → 2-C-methyl-D-erythritol 2,4-cyclodiphosphate + CMP  (cytosol)
   Genes: Bacteroides_thetaiotaomicron_7330__.RAST.CDS.477

63. 2C-methyl-D-erythritol 2,4 cyclodiphosphate dehydratase
   2-C-methyl-D-erythritol 2,4-cyclodiphosphate + NADH → 1-hydroxy-2-methyl-2-(E)-butenyl 4-diphosphate + H2O + NAD+  (cytosol)
   Genes: Bacteroides_thetaiotaomicron_7330__.RAST.CDS.4517

64. 1-hydroxy-2-methyl-2-(E)-butenyl 4-diphosphate reductase (dmpp), EC 1.17.1.2
   NADH + 1-hydroxy-2-methyl-2-(E)-butenyl 4-diphosphate + 2 H+ → H2O + NAD+ + Dimethylallyl diphosphate  (cytosol)
   Genes: Bacteroides_thetaiotaomicron_7330__.RAST.CDS.1004

65. Isopentenyl-Diphosphate D-Isomerase, EC 5.3.3.2
   Isopentenyl diphosphate ⇌ Dimethylallyl diphosphate  (cytosol)
   Genes: Bacteroides_thetaiotaomicron_7330__.RAST.CDS.4032

66. Dimethylallyltranstransferase, EC 2.5.1.1
   Dimethylallyl diphosphate + Isopentenyl diphosphate → Diphosphate + Geranyl diphosphate + H+  (cytosol)
   Genes: unknown genes and Bacteroides_thetaiotaomicron_7330__.RAST.CDS.1007 and unknown gene

67. Geranyltranstransferase, EC 2.5.1.10
   Geranyl diphosphate + Isopentenyl diphosphate → Farnesyl diphosphate + Diphosphate  (cytosol)
   Genes: unknown gene and Bacteroides_thetaiotaomicron_7330__.RAST.CDS.1007 and unknown genes

68. Undecaprenyl diphosphate synthase, EC 2.5.1, 2.5.1.31, 2.5.1.
   Farnesyl diphosphate + 8 Isopentenyl diphosphate → 8 Diphosphate + Undecaprenyl diphosphate  (cytosol)
   Genes: Bacteroides_thetaiotaomicron_7330__.RAST.CDS.5193 or Bacteroides_thetaiotaomicron_7330__.RAST.CDS.4704

69. 1-hydroxy-2-methyl-2-(E)-butenyl 4-diphosphate reductase (ipdp), EC 1.17.1.2
   H+ + 1-hydroxy-2-methyl-2-(E)-butenyl 4-diphosphate + NADH → H2O + Isopentenyl diphosphate + NAD+  (cytosol)
   Genes: Bacteroides_thetaiotaomicron_7330__.RAST.CDS.1004

70. NAD Kinase, EC 2.7.1.23
   ATP-energy + NAD+ → ADP + H+ + NADP+  (cytosol)
   Genes: Bacteroides_thetaiotaomicron_7330__.RAST.CDS.516

71. NAD synthase (nh3), EC 6.3.1.5, 6.3.5.1
   ATP-energy + Deamino-NAD+ + Ammonium → AMP + H+ + NAD+ + Diphosphate  (cytosol)
   Genes: Bacteroides_thetaiotaomicron_7330__.RAST.CDS.3251

72. Phosphopantothenoylcysteine Decarboxylase, EC 4.1.1.36
   N-((R)-4-Phosphopantothenoyl)-L-cysteine + H+ → CO2 + Pantetheine 4-phosphate  (cytosol)
   Genes: Bacteroides_thetaiotaomicron_7330__.RAST.CDS.1930 and Bacteroides_thetaiotaomicron_7330__.RAST.CDS.1930

73. L-aspartate oxidase, EC 1.4.3.16
   L-aspartate + O2 → H+ + Hydrogen peroxide + Iminoaspartate  (cytosol)
   Genes: Bacteroides_thetaiotaomicron_7330__.RAST.CDS.5278

74. Quinolinate synthase, EC 2.5.1.72
   Dihydroxyacetone phosphate + Iminoaspartate → 2 H2O + phosphate + Quinolinate(2-)  (cytosol)
   Genes: Bacteroides_thetaiotaomicron_7330__.RAST.CDS.5292

75. Nicotinate-Nucleotide Diphosphorylase (Carboxylating), EC 2.4.2.19
   2 H+ + 5-Phospho-alpha-D-ribose 1-diphosphate + Quinolinate(2-) → CO2 + Nicotinate-D-ribonucleotide + Diphosphate  (cytosol)
   Genes: Bacteroides_thetaiotaomicron_7330__.RAST.CDS.1544

76. Nicotinate-nucleotide dimethylbenzimidazole phosphoribosyltransferase, EC 2.4.2.21
   5,6-Dimethylbenzimidazole + Nicotinate-D-ribonucleotide → N1-(5-Phospho-alpha-D-ribosyl)-5,6-dimethylbenzimidazole + H+ + Nicotinate  (cytosol)

77. Alpha-ribazole 5-phosphate phosphatase, EC 3.1.3.73
   N1-(5-Phospho-alpha-D-ribosyl)-5,6-dimethylbenzimidazole + H2O → phosphate + N1-(alpha-D-ribosyl)-5,6-dimethylbenzimidazole  (cytosol)

78. Isochorismate synthase, EC 5.4.4.2
   Chorismate ⇌ Isochorismate  (cytosol)
   Genes: Bacteroides_thetaiotaomicron_7330__.RAST.CDS.3381 or Bacteroides_thetaiotaomicron_7330__.RAST.CDS.3381

79. Pyridoxamine Kinase, EC 2.7.1.35
   ATP-energy + Pyridoxamine → ADP + H+ + Pyridoxamine 5-phosphate  (cytosol)
   Genes: Bacteroides_thetaiotaomicron_7330__.RAST.CDS.3741

80. Pyridoxine Kinase, EC 2.7.1.35
   ATP-energy + Pyridoxine → ADP + H+ + Pyridoxine 5-phosphate  (cytosol)
   Genes: Bacteroides_thetaiotaomicron_7330__.RAST.CDS.3741

81. Pyridoxine 5-phosphate oxidase (anaerboic
   NAD+ + Pyridoxine 5-phosphate → H+ + NADH + Pyridoxal 5-phosphate  (cytosol)

82. 2-succinyl-6-hydroxy-2,4-cyclohexadiene-1-carboxylate synthase, EC 4.2.99.20
   2-Succinyl-5-enolpyruvyl-6-hydroxy-3-cyclohexene-1-carboxylate → 2-Succinyl-6-hydroxy-2,4-cyclohexadiene-1-carboxylate + Pyruvate  (cytosol)

83. O-succinylbenzoate-CoA synthase, EC 4.2.1.113
   2-Succinyl-6-hydroxy-2,4-cyclohexadiene-1-carboxylate → H2O + O-Succinylbenzoate  (cytosol)
   Genes: Bacteroides_thetaiotaomicron_7330__.RAST.CDS.3378

84. O-succinylbenzoate-CoA ligase, EC 6.2.1.26
   ATP-energy + CoA + O-Succinylbenzoate → AMP + Diphosphate + O-Succinylbenzoyl-CoA  (cytosol)
   Genes: Bacteroides_thetaiotaomicron_7330__.RAST.CDS.3377

85. Naphthoate synthase, EC 4.1.3.36
   O-Succinylbenzoyl-CoA → CoA + 1,4-Dihydroxy-2-naphthoate  (cytosol)
   Genes: Bacteroides_thetaiotaomicron_7330__.RAST.CDS.3379

86. 1,4-dihydroxy-2-naphthoate octaprenyltransferase, EC 2.5.1.74
   All-trans-Octaprenyl diphosphate + 1,4-Dihydroxy-2-naphthoate → CO2 + Diphosphate + 2-Demethylmenaquinol 8  (cytosol)

87. S-adenosylmethione:2-demthylmenaquinole methyltransferase (menaquinone 8), EC 2.1.1.163
   2-Demethylmenaquinol 8 + S-Adenosyl-L-methionine → S-Adenosyl-L-homocysteine + H+ + Menaquinol 8  (cytosol)

88. 4-amino-2-methyl-5-phosphomethylpyrimidine synthetase
   5-amino-1-(5-phospho-D-ribosyl)imidazole + H2O + NAD+ → 4-Amino-2-methyl-5-phosphomethylpyrimidine + 2 Formate + 3 H+ + NADH  (cytosol)

89. L-aspartate oxidase, EC 1.5.99
   L-aspartate + Fumarate → H+ + Iminoaspartate + Succinate  (cytosol)

Subsystem: Cofactor and Prosthetic Group Biosynthesis